Cardiolipin Biosynthesis CL(16:0/22:5(7Z,10Z,13Z,16Z,19Z)/14:0/18:0) (SMP0207978)

Organism: Homo sapiens
Category: Metabolite Pathway / Metabolic

Description
Cardiolipin (CL) is an important component of the inner mitochondrial membrane where it constitutes about 20% of the total lipid composition. It is essential for the optimal function of numerous enzymes that are involved in mitochondrial energy metabolism (Wikipedia). Cardiolipin biosynthesis occurs mainly in the mitochondria, but there also exists an alternative synthesis route for CDP-diacylglycerol that takes place in the endoplasmic reticulum. This second route may supplement this pathway. All membrane-localized enzymes are coloured dark green in the image. First, dihydroxyacetone phosphate (or glycerone phosphate) from glycolysis is used by the cytosolic enzyme glycerol-3-phosphate dehydrogenase [NAD(+)] to synthesize sn-glycerol 3-phosphate. Second, the mitochondrial outer membrane enzyme glycerol-3-phosphate acyltransferase esterifies an acyl-group to the sn-1 position of sn-glycerol 3-phosphate to form 1-acyl-sn-glycerol 3-phosphate (lysophosphatidic acid or LPA). Third, the enzyme 1-acyl-sn-glycerol-3-phosphate acyltransferase converts LPA into phosphatidic acid (PA or 1,2-diacyl-sn-glycerol 3-phosphate) by esterifying an acyl-group to the sn-2 position of the glycerol backbone. PA is then transferred to the inner mitochondrial membrane to continue cardiolipin synthesis. Fourth, magnesium-dependent phosphatidate cytidylyltransferase catalyzes the conversion of PA into CDP-diacylglycerol. Fifth, CDP-diacylglycerol--glycerol-3-phosphate 3-phosphatidyltransferase synthesizes phosphatidylglycerophosphate (PGP). Sixth, phosphatidylglycerophosphatase and protein-tyrosine phosphatase dephosphorylates PGP to form phosphatidylglycerol (PG). Last, cardiolipin synthase catalyzes the synthesis of cardiolipin by transferring a phosphatidyl group from a second CDP-diacylglycerol to PG. It requires a divalent metal cation cofactor.

Proteins
Glycerol-3-phosphate dehydrogenase [NAD(+)], cytoplasmic (GPD1, P21695); 1-Acyl-sn-glycerol-3-phosphate acyltransferase epsilon (AGPAT5, Q9NUQ2); Phosphatidate cytidylyltransferase 2 (CDS2, O95674); CDP-diacylglycerol--glycerol-3-phosphate 3-phosphatidyltransferase, mitochondrial (PGS1, Q32NB8); Phosphatidylglycerophosphatase and protein-tyrosine phosphatase 1 (PTPMT1, Q8WUK0); Cardiolipin synthase (CRLS1, Q9UJA2); Glycerol-3-phosphate acyltransferase

Genes in the diagram
GPAM

Metabolites
CDP-DG(14:0/18:0); CDP-DG(16:0/22:5(7Z,10Z,13Z,16Z,19Z)); Clupanodonoyl-CoA; Coenzyme A; Cytidine monophosphate; Cytidine triphosphate; Dihydroxyacetone phosphate; Glycerol 3-phosphate; Hydrogen Ion; LysoPA(16:0/0:0); NAD; NADH; PA(16:0/22:5(7Z,10Z,13Z,16Z,19Z)); PG(16:0/16:0); PGP(16:0/22:5(7Z,10Z,13Z,16Z,19Z)); Phosphate; Pyrophosphate; Water

Reactions among these elements
1. Dihydroxyacetone phosphate + NADH => Glycerol 3-phosphate + NAD; catalyst: Glycerol-3-phosphate dehydrogenase [NAD(+)], cytoplasmic (GPD1)
2. LysoPA(16:0/0:0) + Clupanodonoyl-CoA => PA(16:0/22:5(7Z,10Z,13Z,16Z,19Z)) + Coenzyme A; catalyst: 1-Acyl-sn-glycerol-3-phosphate acyltransferase epsilon (AGPAT5)
3. Cytidine triphosphate + PA(16:0/22:5(7Z,10Z,13Z,16Z,19Z)) => Pyrophosphate + CDP-DG(16:0/22:5(7Z,10Z,13Z,16Z,19Z)); catalyst: Phosphatidate cytidylyltransferase 2 (CDS2)
4. CDP-DG(16:0/22:5(7Z,10Z,13Z,16Z,19Z)) + Glycerol 3-phosphate => PGP(16:0/22:5(7Z,10Z,13Z,16Z,19Z)) + Cytidine monophosphate; catalyst: CDP-diacylglycerol--glycerol-3-phosphate 3-phosphatidyltransferase, mitochondrial (PGS1)

References
PMID 16678169, PMID 21173190, PMID 22409430, PMID 18238778, PMID 16460752, PMID 24549054, PMID 7772607, PMID 14702039, PMID 17974005